# Cardiolipin Biosynthesis CL(18:1(11Z)/20:4(5Z,8Z,11Z,14Z)/22:6(4Z,7Z,10Z,13Z,16Z,19Z)/20:4(5Z,8Z,11Z,14Z)) (SMP0028755, PW029632)

Organism: Homo sapiens
Category: Metabolic

## Summary
Cardiolipin (CL) is an important component of the inner mitochondrial membrane where it constitutes about 20% of the total lipid composition. It is essential for the optimal function of numerous enzymes that are involved in mitochondrial energy metabolism. (Wikipedia) Cardiolipin biosynthesis occurs mainly in the mitochondria, but there also exists an alternative synthesis route for CDP-diacylglycerol that takes place in the endoplasmic reticulum. This second route may supplement this pathway. All membrane-localized enzymes are coloured dark green in the image. First, dihydroxyacetone phosphate (or glycerone phosphate) from glycolysis is used by the cytosolic enzyme glycerol-3-phosphate dehydrogenase [NAD(+)] to synthesize sn-glycerol 3-phosphate. Second, the mitochondrial outer membrane enzyme glycerol-3-phosphate acyltransferase esterifies an acyl-group to the sn-1 position of sn-glycerol 3-phosphate to form 1-acyl-sn-glycerol 3-phosphate (lysophosphatidic acid or LPA). Third, the enzyme 1-acyl-sn-glycerol-3-phosphate acyltransferase converts LPA into phosphatidic acid (PA or 1,2-diacyl-sn-glycerol 3-phosphate) by esterifying an acyl-group to the sn-2 position of the glycerol backbone. PA is then transferred to the inner mitochondrial membrane to continue cardiolipin synthesis. Fourth, magnesium-dependent phosphatidate cytidylyltransferase catalyzes the conversion of PA into CDP-diacylglycerol. Fifth, CDP-diacylglycerol--glycerol-3-phosphate 3-phosphatidyltransferase synthesizes phosphatidylglycerophosphate (PGP). Sixth, phosphatidylglycerophosphatase and protein-tyrosine phosphatase dephosphorylates PGP to form phosphatidylglycerol (PG). Last, cardiolipin synthase catalyzes the synthesis of cardiolipin by transferring a phosphatidyl group from a second CDP-diacylglycerol to PG. It requires a divalent metal cation cofactor.

## Steps
1. NADH + Dihydroxyacetone phosphate + Hydrogen Ion => NAD + Glycerol 3-phosphate; enzyme: Glycerol-3-phosphate dehydrogenase [NAD(+)], cytoplasmic (GPD1)
2. Glycerol 3-phosphate + cis-Vaccenoyl-CoA => Coenzyme A + LPA(18:1(11Z)/0:0); enzyme: Glycerol-3-phosphate acyltransferase 1, mitochondrial (GPAM)
3. Arachidonyl-CoA + LPA(18:1(11Z)/0:0) => Coenzyme A + PA(18:1(11Z)/20:4(5Z,8Z,11Z,14Z)); enzyme: 1-acyl-sn-glycerol-3-phosphate acyltransferase epsilon (AGPAT5)
4. Cytidine triphosphate + PA(18:1(11Z)/20:4(5Z,8Z,11Z,14Z)) => CDP-DG(18:1(11Z)/20:4(5Z,8Z,11Z,14Z)) + Pyrophosphate; enzyme: Phosphatidate cytidylyltransferase 2 (CDS2); EC 2.7.7.41
5. CDP-DG(18:1(11Z)/20:4(5Z,8Z,11Z,14Z)) + Glycerol 3-phosphate => Cytidine monophosphate + PGP(18:1(11Z)/20:4(5Z,8Z,11Z,14Z)); enzyme: CDP-diacylglycerol--glycerol-3-phosphate 3-phosphatidyltransferase, mitochondrial (PGS1); EC 2.7.8.5
6. Water + PGP(18:1(11Z)/20:4(5Z,8Z,11Z,14Z)) => PG(18:1(11Z)/20:4(5Z,8Z,11Z,14Z)) + Phosphate; enzyme: Phosphatidylglycerophosphatase and protein-tyrosine phosphatase 1 (PTPMT1)
7. PG(18:1(11Z)/20:4(5Z,8Z,11Z,14Z)) + CDP-DG(22:6(4Z,7Z,10Z,13Z,16Z,19Z)/20:4(5Z,8Z,11Z,14Z)) => Cytidine monophosphate + CL(18:1(11Z)/20:4(5Z,8Z,11Z,14Z)/22:6(4Z,7Z,10Z,13Z,16Z,19Z)/20:4(5Z,8Z,11Z,14Z)); enzyme: Cardiolipin synthase (CRLS1)

## Linked pathways
Glycolysis via Dihydroxyacetone phosphate

## Proteins
Phosphatidate cytidylyltransferase 2 (CDS2, O95674); Cardiolipin synthase (CRLS1, Q9UJA2); CDP-diacylglycerol--glycerol-3-phosphate 3-phosphatidyltransferase, mitochondrial (PGS1, Q32NB8); Glycerol-3-phosphate acyltransferase 1, mitochondrial (GPAM, Q9HCL2); Glycerol-3-phosphate dehydrogenase [NAD(+)], cytoplasmic (GPD1, P21695); Phosphatidylglycerophosphatase and protein-tyrosine phosphatase 1 (PTPMT1, Q8WUK0); 1-acyl-sn-glycerol-3-phosphate acyltransferase epsilon (AGPAT5, Q9NUQ2)

## Metabolites
Arachidonyl-CoA; CDP-DG(18:1(11Z)/20:4(5Z,8Z,11Z,14Z)); CDP-DG(22:6(4Z,7Z,10Z,13Z,16Z,19Z)/20:4(5Z,8Z,11Z,14Z)); CL(18:1(11Z)/20:4(5Z,8Z,11Z,14Z)/22:6(4Z,7Z,10Z,13Z,16Z,19Z)/20:4(5Z,8Z,11Z,14Z)); Coenzyme A; Cytidine monophosphate; Cytidine triphosphate; Dihydroxyacetone phosphate; Glycerol 3-phosphate; Hydrogen Ion; LPA(18:1(11Z)/0:0); NAD; NADH; PA(18:1(11Z)/20:4(5Z,8Z,11Z,14Z)); PG(18:1(11Z)/20:4(5Z,8Z,11Z,14Z)); PGP(18:1(11Z)/20:4(5Z,8Z,11Z,14Z)); Phosphate; Pyrophosphate; Water; cis-Vaccenoyl-CoA

## References
PMID 16678169, PMID 21173190, PMID 22409430, PMID 18238778, PMID 16460752, PMID 24549054, PMID 7772607, PMID 14702039, PMID 17974005